iCN718 strain model 405416.6: Butanoate metabolism
Organism: Acinetobacter baumannii strain 405416.6
15 reactions and 40 genes.

1. Butanol synthase, EC 1.1.1, 1.1.1.-
   Butanal C4H8O + H+ + NADH <=> 1-Butanol + NAD+  (cytosol)
   Genes: ABAYE0043 or ABAYE0109 or ABAYE0479 or ABAYE1356 or ABAYE2589 or ABAYE2607 or ABAYE2613 or ABAYE2845 or ABAYE3187 or ABAYE3378

2. Aminobutyraldehyde dehydrogenase, EC 1.2.1.-, 1.2.1.19, 1.2.1.3
   4-Aminobutanal + H2O + NAD+ => 4-Aminobutanoate + 2 H+ + NADH  (cytosol)
   Genes: ABAYE1028 or ABAYE1460 or ABAYE2333 or ABAYE2837

3. 4-aminobutyrate transaminase, EC 2.6.1.19
   4-Aminobutanoate + 2-Oxoglutarate <=> L-Glutamate + Succinic semialdehyde  (cytosol)
   Genes: ABAYE0209

4. Succinate-semialdehyde dehydrogenase (NAD), EC 1.2.1.16, 1.2.1.24
   H2O + NAD+ + Succinic semialdehyde => 2 H+ + NADH + Succinate  (cytosol)
   Genes: gabD [ABAYE0210] or gabD [ABAYE2329] or gabD [ABAYE2958]

5. 3-oxoacid CoA-transferase (Succinyl-CoA: acetoacetate), EC 2.8.3.5
   Acetoacetate + Succinyl-CoA <=> Acetoacetyl-CoA + Succinate  (cytosol)
   Genes: ABAYE1913 and ABAYE1914

6. 3-hydroxyacyl-CoA dehydrogenase (acetoacetyl-CoA), EC 1.1.1.35
   Acetoacetyl-CoA + H+ + NADH <=> (S)-3-Hydroxybutanoyl-CoA + NAD+  (cytosol)
   Genes: ABAYE1411 or ABAYE2460 or ABAYE3470

7. 3-Hydroxybutanoyl-CoA:NADP+ oxidoreductase, EC 1.1.1.157, 1.1.1.35
   Acetoacetyl-CoA + H+ + NADPH <=> (S)-3-Hydroxybutanoyl-CoA + NADP+  (cytosol)
   Genes: ABAYE2306 or ABAYE2368

8. 3 hydroxyacyl CoA dehydratase  3 hydroxybutanoyl CoA
   (S)-3-Hydroxybutanoyl-CoA <=> (R)-3-Hydroxybutyryl-CoA  (cytosol)
   Genes: ABAYE0628 or ABAYE3470

9. Succinate-semialdehyde dehydrogenase (NADP), EC 1.2.1.16, 1.2.1.79
   H2O + NADP+ + Succinic semialdehyde => 2 H+ + NADPH + Succinate  (cytosol)
   Genes: gabD [ABAYE0210] or gabD [ABAYE2329] or gabD [ABAYE2958]

10. 3-HYDROXYBUTYRATE-DEHYDROGENASE-RXN, EC 1.1.1.30
   (R)-3-Hydroxybutanoate + NAD+ <=> Acetoacetate + H+ + NADH  (cytosol)
   Genes: ABAYE1909

11. R R  butanediol dehydrogenase, EC 1.1.1.4
   R R 2 3 Butanediol C4H10O2 + NAD+ <=> R Acetoin C4H8O2 + H+ + NADH  (cytosol)
   Genes: ABAYE1943

12. Acetoin dehydrogenase, EC 1.1.1.303
   R Acetoin C4H8O2 + NAD+ => Diacetyl C4H6O2 + H+ + NADH  (cytosol)
   Genes: ABAYE1944

13. Acetoin dehydrogenase
   R Acetoin C4H8O2 + NADP+ => Diacetyl C4H6O2 + H+ + NADPH  (cytosol)
   Genes: ABAYE1944

14. Malate decarboxylating oxidoreductase (decarboxylating), EC 1.1.1.83
   D-Malate + NAD+ => CO2 + NADH + Pyruvate  (cytosol)
   Genes: ABAYE2964

15. HMGL_2
   Hydroxymethylglutaryl CoA C27H39N7O20P3S => Acetoacetate + Acetyl-CoA + H+  (cytosol)
   Genes: ABAYE0482 or ABAYE0915 or ABAYE2065 or ABAYE2290 or ABAYE2304 or ABAYE2311 or ABAYE2369 or ABAYE2370 or ABAYE2852 or ABAYE3186 or ABAYE3470 or ABAYE3763 or ABAYE3764

Genes: ABAYE1411, ABAYE2460, ABAYE3470, ABAYE0043, ABAYE0109, ABAYE0479, ABAYE1356, ABAYE2589, ABAYE2607, ABAYE2613, ABAYE2845, ABAYE3187, ABAYE3378, gabD, ABAYE0209, ABAYE1028, ABAYE1460, ABAYE2333, ABAYE2837, ABAYE2306, ABAYE2368, ABAYE1909, ABAYE1943, ABAYE1944, ABAYE2964, ABAYE1913, ABAYE1914, ABAYE0628, ABAYE0482, ABAYE0915, ABAYE2065, ABAYE2290, ABAYE2304, ABAYE2311, ABAYE2369, ABAYE2370, ABAYE2852, ABAYE3186, ABAYE3763, ABAYE3764